Carbon metabolism - Umezawaea sp. Da 62-37
KEGG pathway ume01200
Organism: Umezawaea sp. Da 62-37 (Prokaryotes > Bacteria > Actinomycetota > Umezawaea)
Genes are placed on KEGG's reference pathway by orthology. The organism may not use every step.
Class: Pathway map

Pentose phosphate pathway (Pentose phosphate cycle) (module M00004, complete in this genome)
1. beta-D-Glucose 6-phosphate => D-Glucono-1,5-lactone 6-phosphate. beta-D-Glucose 6-phosphate + NADP+ <=> D-Glucono-1,5-lactone 6-phosphate + NADPH + H+ (R02736, EC 1.1.1.363, 1.1.1.49). Catalysed by glucose-6-phosphate 1-dehydrogenase: zwf (RM788_39745). Alternatively: beta-D-Glucose 6-phosphate + NAD+ <=> D-Glucono-1,5-lactone 6-phosphate + NADH + H+ (R10907, EC 1.1.1.363). Catalysed by glucose-6-phosphate 1-dehydrogenase: zwf.
2. D-Glucono-1,5-lactone 6-phosphate => 6-Phospho-D-gluconate. D-Glucono-1,5-lactone 6-phosphate + H2O <=> 6-Phospho-D-gluconate (R02035, EC 3.1.1.31). Catalysed by 6-phosphogluconolactonase: pgl (RM788_39735); 6-phosphogluconolactonase: RM788_37420.
3. 6-Phospho-D-gluconate => D-Ribulose 5-phosphate. 6-Phospho-D-gluconate + NADP+ <=> D-Ribulose 5-phosphate + CO2 + NADPH + H+ (R01528, EC 1.1.1.44). Catalysed by 6-phosphogluconate dehydrogenase: gndA (RM788_15430), gnd (RM788_25145). Alternatively: 6-Phospho-D-gluconate + NAD+ <=> D-Ribulose 5-phosphate + CO2 + NADH + H+ (R10221, EC 1.1.1.343). Catalysed by 6-phosphogluconate dehydrogenase: gndA, gnd.
4. D-Ribulose 5-phosphate <=> D-Xylulose 5-phosphate (R01529, EC 5.1.3.1). Catalysed by ribulose-phosphate 3-epimerase: rpe (RM788_39575).
5. From the product of step 3: D-Ribulose 5-phosphate <=> D-Ribose 5-phosphate. D-Ribose 5-phosphate <=> D-Ribulose 5-phosphate (R01056, EC 5.3.1.6). Catalysed by ribose 5-phosphate isomerase B: RM788_34250.
6. D-Ribose 5-phosphate + D-Xylulose 5-phosphate <=> Sedoheptulose 7-phosphate + D-Glyceraldehyde 3-phosphate. Sedoheptulose 7-phosphate + D-Glyceraldehyde 3-phosphate <=> D-Ribose 5-phosphate + D-Xylulose 5-phosphate (R01641, EC 2.2.1.1). Catalysed by transketolase: RM788_15620, tkt (RM788_39760).
7. Sedoheptulose 7-phosphate + D-Glyceraldehyde 3-phosphate <=> D-Erythrose 4-phosphate + D-Fructose 6-phosphate (R08575, EC 2.2.1.2). Catalysed by transaldolase: tal (RM788_39755).
8. D-Erythrose 4-phosphate + D-Xylulose 5-phosphate <=> D-Fructose 6-phosphate + D-Glyceraldehyde 3-phosphate. D-Fructose 6-phosphate + D-Glyceraldehyde 3-phosphate <=> D-Erythrose 4-phosphate + D-Xylulose 5-phosphate (R01067, EC 2.2.1.1). Catalysed by transketolase: RM788_15620, tkt.
9. D-Fructose 6-phosphate <=> alpha-D-Glucose 6-phosphate. alpha-D-Glucose 6-phosphate <=> D-Fructose 6-phosphate (R13199, EC 5.3.1.9). Catalysed by glucose-6-phosphate isomerase: RM788_39750.
10. alpha-D-Glucose 6-phosphate <=> beta-D-Glucose 6-phosphate (R02739, EC 5.3.1.9). Catalysed by glucose-6-phosphate isomerase: RM788_39750.

Glycolysis (Embden-Meyerhof pathway), glucose => pyruvate (module M00001, complete in this genome)
1. alpha-D-Glucose => alpha-D-Glucose 6-phosphate. ATP + alpha-D-Glucose <=> ADP + alpha-D-Glucose 6-phosphate (R01786, EC 2.7.1.2). Catalysed by glucokinase: RM788_04425, RM788_07650, RM788_24160, RM788_24540, RM788_36045, RM788_49140. Alternatively: Polyphosphate + alpha-D-Glucose <=> Polyphosphate + alpha-D-Glucose 6-phosphate (R02189, EC 2.7.1.63). Catalysed by polyphosphate glucokinase: RM788_36905.
2. alpha-D-Glucose 6-phosphate <=> D-Fructose 6-phosphate. Reaction R13199 (RM788_39750), as in step 9 of module M00004.
3. D-Fructose 6-phosphate => D-Fructose 1,6-bisphosphate. ATP + D-Fructose 6-phosphate <=> ADP + D-Fructose 1,6-bisphosphate (R00756, EC 2.7.1.11). Catalysed by ATP-dependent phosphofructokinase / diphosphate-dependent phosphofructokinase: RM788_36065.
4. D-Fructose 1,6-bisphosphate <=> Glycerone phosphate + D-Glyceraldehyde 3-phosphate (R01068, EC 4.1.2.13). Catalysed by fructose-bisphosphate aldolase, class II: RM788_08360, fbaA (RM788_24120).
5. Glycerone phosphate <=> D-Glyceraldehyde 3-phosphate. D-Glyceraldehyde 3-phosphate <=> Glycerone phosphate (R01015, EC 5.3.1.1). Catalysed by triosephosphate isomerase (TIM): tpiA (RM788_39685).
6. D-Glyceraldehyde 3-phosphate <=> 3-Phospho-D-glyceroyl phosphate. D-Glyceraldehyde 3-phosphate + Orthophosphate + NAD+ <=> 3-Phospho-D-glyceroyl phosphate + NADH + H+ (R01061, EC 1.2.1.12). Catalysed by glyceraldehyde 3-phosphate dehydrogenase (phosphorylating): gap (RM788_39675), gap (RM788_42575), gap (RM788_44565).
7. 3-Phospho-D-glyceroyl phosphate <=> 3-Phospho-D-glycerate. ATP + 3-Phospho-D-glycerate <=> ADP + 3-Phospho-D-glyceroyl phosphate (R01512, EC 2.7.2.3). Catalysed by phosphoglycerate kinase: RM788_39680.
8. 3-Phospho-D-glycerate <=> 2-Phospho-D-glycerate. 2-Phospho-D-glycerate <=> 3-Phospho-D-glycerate (R01518, EC 5.4.2.11). Catalysed by 2,3-bisphosphoglycerate-dependent phosphoglycerate mutase: RM788_23135, RM788_36555; 2,3-bisphosphoglycerate-dependent phosphoglycerate mutase: RM788_00155, RM788_52650.
9. 2-Phospho-D-glycerate <=> Phosphoenolpyruvate. 2-Phospho-D-glycerate <=> Phosphoenolpyruvate + H2O (R00658, EC 4.2.1.11). Catalysed by enolase 1/2/3: eno (RM788_29290).
10. Phosphoenolpyruvate => Pyruvate. ATP + Pyruvate <=> ADP + Phosphoenolpyruvate (R00200, EC 2.7.1.40). Catalysed by pyruvate kinase: pyk (RM788_15450).

Citrate cycle (TCA cycle, Krebs cycle) (module M00009, complete in this genome)
1. Acetyl-CoA + Oxaloacetate <=> Citrate. Citrate + CoA <=> Acetyl-CoA + H2O + Oxaloacetate (R00351, EC 2.3.3.1). Catalysed by citrate synthase: RM788_28055, RM788_28175, RM788_48945.
2. Citrate => Isocitrate. Citrate <=> cis-Aconitate + H2O (R01325, EC 4.2.1.3). Catalysed by aconitate hydratase: RM788_10760. Then: Isocitrate <=> cis-Aconitate + H2O (R01900, EC 4.2.1.3). Catalysed by aconitate hydratase: RM788_10760. Alternatively: Citrate <=> Isocitrate (R01324, EC 4.2.1.3). Catalysed by aconitate hydratase: RM788_10760.
3. Isocitrate => 2-Oxoglutarate. Isocitrate + NADP+ <=> Oxalosuccinate + NADPH + H+ (R01899, EC 1.1.1.42). Catalysed by isocitrate dehydrogenase: RM788_21375. Then: Oxalosuccinate <=> 2-Oxoglutarate + CO2 (R00268, EC 1.1.1.42). Catalysed by isocitrate dehydrogenase: RM788_21375. Alternatively: Isocitrate + NADP+ <=> 2-Oxoglutarate + CO2 + NADPH + H+ (R00267, EC 1.1.1.42). Catalysed by isocitrate dehydrogenase: RM788_21375.
4. 2-Oxoglutarate + Enzyme N6-(lipoyl)lysine => [Dihydrolipoyllysine-residue succinyltransferase] S-succinyldihydrolipoyllysine. 2-Oxoglutarate + Thiamin diphosphate <=> 3-Carboxy-1-hydroxypropyl-ThPP + CO2 (R00621, EC 1.2.4.2). Catalysed by multifunctional 2-oxoglutarate metabolism enzyme: RM788_20230. Then: 3-Carboxy-1-hydroxypropyl-ThPP + Enzyme N6-(lipoyl)lysine <=> [Dihydrolipoyllysine-residue succinyltransferase] S-succinyldihydrolipoyllysine + Thiamin diphosphate (R03316, EC 1.2.4.2). Catalysed by multifunctional 2-oxoglutarate metabolism enzyme: RM788_20230. Alternatively: 2-Oxoglutarate + Enzyme N6-(lipoyl)lysine <=> [Dihydrolipoyllysine-residue succinyltransferase] S-succinyldihydrolipoyllysine + CO2 (R01700, EC 1.2.4.2). Catalysed by multifunctional 2-oxoglutarate metabolism enzyme: RM788_20230.
5. [Dihydrolipoyllysine-residue succinyltransferase] S-succinyldihydrolipoyllysine => Succinyl-CoA + Enzyme N6-(dihydrolipoyl)lysine. Succinyl-CoA + Enzyme N6-(dihydrolipoyl)lysine <=> CoA + [Dihydrolipoyllysine-residue succinyltransferase] S-succinyldihydrolipoyllysine (R02570, EC 2.3.1.61). Catalysed by multifunctional 2-oxoglutarate metabolism enzyme: RM788_20230.
6. Enzyme N6-(dihydrolipoyl)lysine => Enzyme N6-(lipoyl)lysine. Enzyme N6-(dihydrolipoyl)lysine + NAD+ <=> Enzyme N6-(lipoyl)lysine + NADH + H+ (R07618, EC 1.8.1.4). Catalysed by dihydrolipoyl dehydrogenase: lpdA (RM788_18255), lpdA (RM788_35825).
* Alternative to steps 4-5: 2-Oxoglutarate <=> Succinyl-CoA. 2 Reduced ferredoxin + Succinyl-CoA + CO2 + 2 H+ <=> 2 Oxidized ferredoxin + 2-Oxoglutarate + CoA (R01197, EC 1.2.7.11, 1.2.7.3). Catalysed by 2-oxoglutarate/2-oxoacid ferredoxin oxidoreductase subunit alpha: RM788_22670; 2-oxoglutarate/2-oxoacid ferredoxin oxidoreductase subunit beta: RM788_22675.
7. Succinyl-CoA <=> Succinate. ATP + Succinate + CoA <=> ADP + Orthophosphate + Succinyl-CoA (R00405, EC 6.2.1.5). Catalysed by succinyl-CoA synthetase alpha subunit: sucD (RM788_21660); succinyl-CoA synthetase beta subunit: sucC (RM788_21665).
8. Succinate <=> Fumarate. Quinone + Succinate <=> Hydroquinone + Fumarate (R02164, EC 1.3.5.1). Catalysed by succinate dehydrogenase flavoprotein subunit: sdhA (RM788_21280), RM788_36290; succinate dehydrogenase iron-sulfur subunit: RM788_21285, RM788_36295; succinate dehydrogenase cytochrome b subunit: sdhC (RM788_21270); succinate dehydrogenase membrane anchor subunit: RM788_21275.
9. Fumarate <=> (S)-Malate. (S)-Malate <=> Fumarate + H2O (R01082, EC 4.2.1.2). Catalysed by fumarate hydratase, class I: RM788_36650; fumarate hydratase, class II: RM788_29575.
10. (S)-Malate <=> Oxaloacetate. (S)-Malate + NAD+ <=> Oxaloacetate + NADH + H+ (R00342, EC 1.1.1.37). Catalysed by malate dehydrogenase: RM788_21490.

Entner-Doudoroff pathway, glucose-6P => glyceraldehyde-3P + pyruvate (module M00008, complete in this genome)
1. beta-D-Glucose 6-phosphate => D-Glucono-1,5-lactone 6-phosphate. Reaction R02736 (zwf), as in step 1 of module M00004.
2. D-Glucono-1,5-lactone 6-phosphate => 6-Phospho-D-gluconate. Reaction R02035 (pgl, RM788_37420), as in step 2 of module M00004.
3. 6-Phospho-D-gluconate => 2-Dehydro-3-deoxy-6-phospho-D-gluconate. 6-Phospho-D-gluconate <=> 2-Dehydro-3-deoxy-6-phospho-D-gluconate + H2O (R02036, EC 4.2.1.12). Catalysed by phosphogluconate dehydratase: edd (RM788_36275).
4. 2-Dehydro-3-deoxy-6-phospho-D-gluconate <=> D-Glyceraldehyde 3-phosphate + Pyruvate (R05605, EC 4.1.2.14). Catalysed by 2-dehydro-3-deoxyphosphogluconate aldolase / (4S)-4-hydroxy-2-oxoglutarate aldolase: RM788_19705, eda (RM788_36260).

Glycine cleavage system (module M00621, complete in this genome)
1. Glycine + Lipoylprotein <=> [Protein]-S8-aminomethyldihydrolipoyllysine + CO2 (R03425, EC 1.4.4.2). Catalysed by glycine cleavage system P protein (glycine dehydrogenase): gcvP (RM788_13800); glycine cleavage system P protein (glycine dehydrogenase) subunit 1: gcvPA (RM788_47230); glycine cleavage system P protein (glycine dehydrogenase) subunit 2: gcvPB (RM788_47225).
2. [Protein]-S8-aminomethyldihydrolipoyllysine + Tetrahydrofolate <=> Dihydrolipoylprotein + 5,10-Methylenetetrahydrofolate + Ammonia (R04125, EC 2.1.2.10). Catalysed by glycine cleavage system T protein (aminomethyltransferase): gcvT (RM788_15260).
3. Dihydrolipoylprotein => Lipoylprotein. Dihydrolipoylprotein + NAD+ <=> Lipoylprotein + NADH + H+ (R03815, EC 1.8.1.4). Catalysed by dihydrolipoyl dehydrogenase: lpdA.
4. From the substrate of step 2: Glycine + Tetrahydrofolate => Ammonia + 5,10-Methylenetetrahydrofolate. Glycine + Tetrahydrofolate + NAD+ <=> 5,10-Methylenetetrahydrofolate + Ammonia + CO2 + NADH + H+ (R01221, EC 1.4.1.27). Catalysed by glycine cleavage system P protein (glycine dehydrogenase): gcvP; glycine cleavage system P protein (glycine dehydrogenase) subunit 1: gcvPA; glycine cleavage system P protein (glycine dehydrogenase) subunit 2: gcvPB; dihydrolipoyl dehydrogenase: lpdA; glycine cleavage system T protein (aminomethyltransferase): gcvT; glycine cleavage system H protein: gcvH (RM788_13830), gcvH (RM788_20185).

Serine biosynthesis, glycerate-3P => serine (module M00020, complete in this genome)
1. 3-Phospho-D-glycerate => 3-Phosphonooxypyruvate. 3-Phospho-D-glycerate + NAD+ <=> 3-Phosphonooxypyruvate + NADH + H+ (R01513, EC 1.1.1.95). Catalysed by D-3-phosphoglycerate dehydrogenase / 2-oxoglutarate reductase: serA (RM788_17340).
2. 3-Phosphonooxypyruvate => O-Phospho-L-serine. O-Phospho-L-serine + 2-Oxoglutarate <=> 3-Phosphonooxypyruvate + L-Glutamate (R04173, EC 2.6.1.52). Catalysed by phosphoserine aminotransferase: serC (RM788_28025).
3. O-Phospho-L-serine => L-Serine. O-Phospho-L-serine + H2O <=> L-Serine + Orthophosphate (R00582, EC 3.1.3.3). Catalysed by phosphoserine phosphatase: serB (RM788_31565).

Reductive pentose phosphate cycle (Calvin cycle) (module M00165, partly present)
1. CO2 + D-Ribulose 1,5-bisphosphate => 3-Phospho-D-glycerate. Reaction R00024. No gene is listed for this step.
2. 3-Phospho-D-glycerate <=> 3-Phospho-D-glyceroyl phosphate. Reaction R01512 (RM788_39680), as in step 7 of module M00001.
3. 3-Phospho-D-glyceroyl phosphate <=> D-Glyceraldehyde 3-phosphate. Reaction R01061 (gap), as in step 6 of module M00001.
4. D-Glyceraldehyde 3-phosphate <=> Glycerone phosphate. Reaction R01015 (tpiA), as in step 5 of module M00001.
5. D-Glyceraldehyde 3-phosphate + Glycerone phosphate <=> D-Fructose 1,6-bisphosphate. Reaction R01068 (RM788_08360, fbaA), as in step 4 of module M00001.
6. D-Fructose 1,6-bisphosphate => D-Fructose 6-phosphate. D-Fructose 1,6-bisphosphate + H2O <=> D-Fructose 6-phosphate + Orthophosphate (R00762, EC 3.1.3.11). Catalysed by fructose-1,6-bisphosphatase II: glpX (RM788_29610).
7. D-Fructose 6-phosphate + D-Glyceraldehyde 3-phosphate <=> D-Erythrose 4-phosphate + D-Xylulose 5-phosphate. Reaction R01067 (RM788_15620, tkt), as in step 8 of module M00004.
8. D-Erythrose 4-phosphate + Glycerone phosphate => Sedoheptulose 1,7-bisphosphate. Sedoheptulose 1,7-bisphosphate <=> Glycerone phosphate + D-Erythrose 4-phosphate (R01829, EC 4.1.2.13). Catalysed by fructose-bisphosphate aldolase, class II: RM788_08360, fbaA.
9. From the product of step 7: D-Erythrose 4-phosphate + D-Fructose 6-phosphate <=> Sedoheptulose 7-phosphate + D-Glyceraldehyde 3-phosphate. Reaction R08575 (tal), as in step 7 of module M00004.
10. From the product of step 8: Sedoheptulose 1,7-bisphosphate => Sedoheptulose 7-phosphate. Reaction R01845. No gene is listed for this step.
11. Sedoheptulose 7-phosphate + D-Glyceraldehyde 3-phosphate <=> D-Ribose 5-phosphate + D-Xylulose 5-phosphate. Reaction R01641 (RM788_15620, tkt), as in step 6 of module M00004.
12. D-Ribose 5-phosphate <=> D-Ribulose 5-phosphate. Reaction R01056 (RM788_34250), as in step 5 of module M00004.
13. From the product of step 11: D-Xylulose 5-phosphate <=> D-Ribulose 5-phosphate. Reaction R01529 (rpe), as in step 4 of module M00004.
14. D-Ribulose 5-phosphate => D-Ribulose 1,5-bisphosphate. Reaction R01523. No gene is listed for this step.

Reductive citrate cycle (Arnon-Buchanan cycle) (module M00173, partly present)
1. Acetyl-CoA <=> Pyruvate. 2 Reduced ferredoxin + Acetyl-CoA + CO2 + 2 H+ <=> 2 Oxidized ferredoxin + Pyruvate + CoA (R01196, EC 1.2.7.11). Catalysed by 2-oxoglutarate/2-oxoacid ferredoxin oxidoreductase subunit alpha: RM788_22670; 2-oxoglutarate/2-oxoacid ferredoxin oxidoreductase subunit beta: RM788_22675.
2. Pyruvate => Phosphoenolpyruvate. ATP + Pyruvate + H2O <=> AMP + Phosphoenolpyruvate + Orthophosphate (R00199, EC 2.7.9.2). Catalysed by pyruvate, water dikinase: RM788_41510.
3. Phosphoenolpyruvate => Oxaloacetate. Reaction R00345. No gene is listed for this step.
* Alternative to steps 2-3: Pyruvate => Oxaloacetate. ATP + Pyruvate + HCO3- <=> ADP + Orthophosphate + Oxaloacetate (R00344, EC 6.4.1.1). Catalysed by pyruvate carboxylase: RM788_17115.
4. Oxaloacetate <=> (S)-Malate. Reaction R00342 (RM788_21490), as in step 10 of module M00009.
5. (S)-Malate <=> Fumarate. Reaction R01082 (RM788_36650, RM788_29575), as in step 9 of module M00009.
6. Fumarate <=> Succinate. Reaction R02164 (sdhA, RM788_36290, RM788_21285, RM788_36295, sdhC, RM788_21275), as in step 8 of module M00009.
7. Succinate <=> Succinyl-CoA. Reaction R00405 (sucD, sucC), as in step 7 of module M00009.
8. Succinyl-CoA <=> 2-Oxoglutarate. Reaction R01197 (RM788_22670, RM788_22675), as in the alternative to steps 4-5 of module M00009.
9. 2-Oxoglutarate <=> Isocitrate. Reaction R00267 (RM788_21375), as in step 3 of module M00009.
10. Isocitrate => cis-Aconitate. Reaction R01900 (RM788_10760), as in step 2 of module M00009.
11. cis-Aconitate => Citrate. Reaction R01325 (RM788_10760), as in step 2 of module M00009.
12. Citrate => (3S)-Citryl-CoA. Reaction R01322. No gene is listed for this step.
13. (3S)-Citryl-CoA => Oxaloacetate + Acetyl-CoA. Reaction R00354. No gene is listed for this step.

Propanoyl-CoA metabolism, propanoyl-CoA => succinyl-CoA (module M00741, partly present)
1. Propanoyl-CoA => (S)-Methylmalonyl-CoA. ATP + Propanoyl-CoA + HCO3- <=> ADP + Orthophosphate + (S)-Methylmalonyl-CoA (R01859, EC 6.4.1.3). Catalysed by acetyl-CoA/propionyl-CoA/long-chain acyl-CoA carboxylase, biotin carboxylase, biotin carboxyl carrier protein: RM788_20980; propionyl-CoA/long-chain acyl-CoA carboxylase carboxyl transferase subunit: RM788_20940.
2. (S)-Methylmalonyl-CoA => (R)-Methylmalonyl-CoA. (R)-Methylmalonyl-CoA <=> (S)-Methylmalonyl-CoA (R02765, EC 5.1.99.1). Catalysed by methylmalonyl-CoA/ethylmalonyl-CoA epimerase: mce (RM788_17975).
3. (R)-Methylmalonyl-CoA <=> Succinyl-CoA (R00833, EC 5.4.99.2). Catalysed by methylmalonyl-CoA mutase: scpA (RM788_21070), RM788_21075.

Further reactions
* Acetyl-CoA => Malonyl-CoA. ATP + Acetyl-CoA + HCO3- <=> ADP + Orthophosphate + Malonyl-CoA (R00742, EC 6.4.1.2). Catalysed by acetyl-CoA/propionyl-CoA/long-chain acyl-CoA carboxylase, biotin carboxylase, biotin carboxyl carrier protein: RM788_20980.
* 3-Hydroxypropionyl-CoA => Propenoyl-CoA. 3-Hydroxypropionyl-CoA <=> Propenoyl-CoA + H2O (R03045, EC 4.2.1.17). Catalysed by 3-hydroxyacyl-CoA dehydrogenase / enoyl-CoA hydratase / 3-hydroxybutyryl-CoA epimerase: RM788_15300.
* Crotonoyl-CoA <=> (S)-3-Hydroxybutanoyl-CoA. (S)-3-Hydroxybutanoyl-CoA <=> Crotonoyl-CoA + H2O (R03026, EC 4.2.1.150, 4.2.1.17). Catalysed by short-chain-enoyl-CoA hydratase: RM788_08115; 3-hydroxyacyl-CoA dehydrogenase / enoyl-CoA hydratase / 3-hydroxybutyryl-CoA epimerase: RM788_15300.
* (S)-3-Hydroxybutanoyl-CoA <=> Acetoacetyl-CoA. (S)-3-Hydroxybutanoyl-CoA + NAD+ <=> Acetoacetyl-CoA + NADH + H+ (R01975, EC 1.1.1.35). Catalysed by 3-hydroxyacyl-CoA dehydrogenase / enoyl-CoA hydratase / 3-hydroxybutyryl-CoA epimerase: RM788_15300.
* Acetoacetyl-CoA <=> Acetyl-CoA. 2 Acetyl-CoA <=> CoA + Acetoacetyl-CoA (R00238, EC 2.3.1.9). Catalysed by acetyl-CoA C-acetyltransferase: RM788_15295, RM788_17970, RM788_24440, RM788_29440, RM788_50445.
* (2S)-Ethylmalonyl-CoA <=> (2R)-Ethylmalonyl-CoA (R09979, EC 5.1.99.1). Catalysed by methylmalonyl-CoA/ethylmalonyl-CoA epimerase: mce.
* (2R)-Ethylmalonyl-CoA <=> (2S)-Methylsuccinyl-CoA (R09292, EC 5.4.99.63). Catalysed by ethylmalonyl-CoA mutase: RM788_18105.
* Hydrogen peroxide => Oxygen. 2 Hydrogen peroxide <=> Oxygen + 2 H2O (R00009, EC 1.11.1.6). Catalysed by catalase: RM788_05995, RM788_26470, RM788_48750, RM788_50275.
* Glycine => L-Serine. 5,10-Methylenetetrahydrofolate + Glycine + H2O <=> Tetrahydrofolate + L-Serine (R00945, EC 2.1.2.1). Catalysed by glycine hydroxymethyltransferase: glyA (RM788_15255), glyA (RM788_42140).
* (S)-Malate <=> Pyruvate. (S)-Malate + NAD+ <=> Pyruvate + CO2 + NADH + H+ (R00214, EC 1.1.1.38). Catalysed by malate dehydrogenase (oxaloacetate-decarboxylating): RM788_20380, RM788_27765.
* Acetate <=> Acetyl phosphate. ATP + Acetate <=> ADP + Acetyl phosphate (R00315, EC 2.7.2.1). Catalysed by acetate kinase: RM788_03830.
* Acetate => Acetyl-CoA. ATP + Acetate + CoA <=> AMP + Diphosphate + Acetyl-CoA (R00235, EC 6.2.1.1). Catalysed by acetyl-CoA synthetase: acs (RM788_26690).
* 10-Formyltetrahydrofolate => 5,10-Methenyltetrahydrofolate. 5,10-Methenyltetrahydrofolate + H2O <=> 10-Formyltetrahydrofolate + H+ (R01655, EC 3.5.4.9). Catalysed by methylenetetrahydrofolate dehydrogenase (NADP+) / methenyltetrahydrofolate cyclohydrolase: RM788_12670, RM788_21545; methenyltetrahydrofolate cyclohydrolase: RM788_12665.
* 5,10-Methenyltetrahydrofolate => 5,10-Methylenetetrahydrofolate. 5,10-Methylenetetrahydrofolate + NADP+ <=> 5,10-Methenyltetrahydrofolate + NADPH (R01220, EC 1.5.1.5). Catalysed by methylenetetrahydrofolate dehydrogenase (NADP+) / methenyltetrahydrofolate cyclohydrolase: RM788_12670, RM788_21545.
* 5,10-Methylenetetrahydrofolate => 5-Methyltetrahydrofolate. 5-Methyltetrahydrofolate + NAD+ <=> 5,10-Methylenetetrahydrofolate + NADH + H+ (R07168, EC 1.5.1.54). Catalysed by methylenetetrahydrofolate reductase (NADH): RM788_36120.
* Propanoyl-CoA => Propenoyl-CoA. Electron-transferring flavoprotein + Propanoyl-CoA <=> Reduced electron-transferring flavoprotein + Propenoyl-CoA (R04432, EC 1.3.8.1). Catalysed by butyryl-CoA dehydrogenase: RM788_46000.
* Propanoyl-CoA => Propenoyl-CoA. Propanoyl-CoA + Oxygen <=> Propenoyl-CoA + Hydrogen peroxide (R12356, EC 1.3.3.6). Catalysed by acyl-CoA oxidase: RM788_10975.
* 3-Oxopropanoate => Acetyl-CoA. 3-Oxopropanoate + CoA + NAD+ <=> Acetyl-CoA + CO2 + NADH + H+ (R00705, EC 1.2.1.18, 1.2.1.27). Catalysed by malonate-semialdehyde dehydrogenase (acetylating) / methylmalonate-semialdehyde dehydrogenase: RM788_11030, RM788_23730.
* 3-Oxopropanoate => Acetyl-CoA. 3-Oxopropanoate + CoA + NADP+ <=> Acetyl-CoA + CO2 + NADPH + H+ (R00706, EC 1.2.1.18). Catalysed by malonate-semialdehyde dehydrogenase (acetylating) / methylmalonate-semialdehyde dehydrogenase: RM788_11030, RM788_23730.
* 2-Dehydro-3-deoxy-D-gluconate => 2-Dehydro-3-deoxy-6-phospho-D-gluconate. ATP + 2-Dehydro-3-deoxy-D-gluconate <=> ADP + 2-Dehydro-3-deoxy-6-phospho-D-gluconate (R01541, EC 2.7.1.45). Catalysed by 2-dehydro-3-deoxygluconokinase: RM788_14480, RM788_19710.
* O-Acetyl-L-serine + Hydrogen sulfide => L-Cysteine. O-Acetyl-L-serine + Hydrogen sulfide <=> L-Cysteine + Acetate (R00897, EC 2.5.1.47). Catalysed by cysteine synthase: RM788_11570, RM788_22880.
* D-Ribose 5-phosphate <=> 5-Phospho-alpha-D-ribose 1-diphosphate. ATP + D-Ribose 5-phosphate <=> AMP + 5-Phospho-alpha-D-ribose 1-diphosphate (R01049, EC 2.7.6.1). Catalysed by ribose-phosphate pyrophosphokinase: RM788_12565, RM788_29150.
* 2-Oxoglutarate <=> L-Glutamate. L-Glutamate + NADP+ + H2O <=> 2-Oxoglutarate + Ammonia + NADPH + H+ (R00248, EC 1.4.1.3). Catalysed by glutamate dehydrogenase (NAD(P)+): RM788_15090.
* L-Glutamate => L-threo-3-Methylaspartate. L-threo-3-Methylaspartate <=> L-Glutamate (R00262, EC 5.4.99.1). Catalysed by methylaspartate mutase sigma subunit: RM788_38905, RM788_45775; methylaspartate mutase epsilon subunit: RM788_45780.
* (Z)-But-2-ene-1,2,3-tricarboxylate <=> (2S,3R)-3-Hydroxybutane-1,2,3-tricarboxylate. (2S,3R)-3-Hydroxybutane-1,2,3-tricarboxylate <=> (Z)-But-2-ene-1,2,3-tricarboxylate + H2O (R04425, EC 4.2.1.99). Catalysed by aconitate hydratase A / 2-methylisocitrate dehydratase: RM788_10760.
* (S)-Malate <=> Acetyl-CoA + Glyoxylate. (S)-Malate + CoA <=> Acetyl-CoA + H2O + Glyoxylate (R00472, EC 2.3.3.9). Catalysed by malate synthase: aceB (RM788_16920).
* D-Glyceraldehyde => D-Glycerate. D-Glyceraldehyde + H2O + Oxidized ferredoxin <=> D-Glycerate + H+ + Reduced ferredoxin (R08571, EC 1.2.7.5). Catalysed by aldehyde:ferredoxin oxidoreductase: RM788_31435.
* Pyruvate => Acetyl-CoA. Pyruvate + CoA + NAD+ <=> Acetyl-CoA + CO2 + NADH + H+ (R00209, EC 1.2.1.104). Catalysed by pyruvate dehydrogenase E1 component: RM788_33120, aceE (RM788_35475); dihydrolipoyl dehydrogenase: lpdA; pyruvate dehydrogenase E2 component (dihydrolipoyllysine-residue acetyltransferase): sucB (RM788_35820).
* Butanoyl-CoA => Crotonoyl-CoA. Butanoyl-CoA + FAD <=> FADH2 + Crotonoyl-CoA (R01175, EC 1.3.3.6, 1.3.8.1). Catalysed by acyl-CoA oxidase: RM788_10975; butyryl-CoA dehydrogenase: RM788_46000.
* Crotonoyl-CoA => Butanoyl-CoA. Butanoyl-CoA + NADP+ <=> Crotonoyl-CoA + NADPH + H+ (R09738, EC 1.3.1.86). Catalysed by crotonyl-CoA reductase: ccrA (RM788_17980), ccrA (RM788_50575).
* (S)-3-Hydroxybutanoyl-CoA <=> Acetoacetyl-CoA. (S)-3-Hydroxybutanoyl-CoA + NADP+ <=> Acetoacetyl-CoA + NADPH + H+ (R01976, EC 1.1.1.157). Catalysed by 3-hydroxybutyryl-CoA dehydrogenase: RM788_11170, RM788_18010, RM788_28620, RM788_44930.
* 2-Oxoglutarate => Succinyl-CoA. 2-Oxoglutarate + CoA + NAD+ <=> Succinyl-CoA + CO2 + NADH + H+ (R08549, EC 1.2.1.105). Catalysed by dihydrolipoyl dehydrogenase: lpdA; multifunctional 2-oxoglutarate metabolism enzyme: RM788_20230.
* alpha-D-Glucose 6-phosphate <=> beta-D-Fructose 6-phosphate (R02740, EC 5.3.1.9). Catalysed by glucose-6-phosphate isomerase: RM788_39750.
* L-Serine => Ammonia + Pyruvate. L-Serine <=> Pyruvate + Ammonia (R00220, EC 4.3.1.17, 4.3.1.19). Catalysed by L-serine dehydratase: RM788_20180; threonine dehydratase: RM788_13545, RM788_17535, RM788_27460, ilvA (RM788_40925), RM788_46285, RM788_47635.
* Ammonia => Carbamoyl phosphate. ATP + Ammonia + HCO3- <=> ADP + Carbamoyl phosphate + H2O (R00150, EC 2.7.2.2). Catalysed by carbamate kinase: RM788_03895, RM788_42620.
* D-Gluconic acid => 6-Phospho-D-gluconate. ATP + D-Gluconic acid <=> ADP + 6-Phospho-D-gluconate (R01737, EC 2.7.1.12). Catalysed by gluconokinase: RM788_26460.
* D-Glucono-1,5-lactone => D-Gluconic acid. D-Glucono-1,5-lactone + H2O <=> D-Gluconic acid (R01519, EC 3.1.1.17). Catalysed by gluconolactonase: RM788_03440.

Other genes on the map
* RM788_23825: glucose 1-dehydrogenase [K22969; EC 1.1.1.47]

Modules complete in this genome
* Serine biosynthesis, glycerate-3P => serine (M00020)
* Citrate cycle, first carbon oxidation, oxaloacetate => 2-oxoglutarate (M00010)
* Citrate cycle, second carbon oxidation, 2-oxoglutarate => oxaloacetate (M00011)
* Glycolysis, core module involving three-carbon compounds (M00002)
* Pentose phosphate pathway (Pentose phosphate cycle) (M00004)
* PRPP biosynthesis, ribose-5P => PRPP (M00005)
* Pentose phosphate pathway, oxidative phase, glucose-6P => ribulose-5P (M00006)
* Glycolysis (Embden-Meyerhof pathway), glucose => pyruvate (M00001)
* Pentose phosphate pathway, non-oxidative phase, fructose-6P => ribose-5P (M00007)
* Entner-Doudoroff pathway, glucose-6P => glyceraldehyde-3P + pyruvate (M00008)
* Citrate cycle (TCA cycle, Krebs cycle) (M00009)
* Glycine cleavage system (M00621)
* Pyruvate oxidation, pyruvate => acetyl-CoA (M00307)
